De Novo Triacylglycerol Biosynthesis TG(18:3(6Z,9Z,12Z)/22:4(7Z,10Z,13Z,16Z)/20:2(11Z,14Z)) (PW142106)

Organism: Mus musculus
Category: Metabolic
Propagated by homology from PW034269

Description:
A triglyceride (TG, triacylglycerol, TAG, or triacylglyceride) is an ester derived from glycerol and three fatty acids. Triglycerides are the main constituents of body fat in humans and other animals, as well as vegetable fat. They are also present in the blood to enable the bidirectional transference of adipose fat and blood glucose from the liver, and are a major component of human skin oils. (Wikipedia) De novo biosynthesis of triglycerides is also known as the phosphatidic acid pathway, and it is mainly associated with the liver and adipose tissue. All membrane-localized enzymes are coloured dark green in the image. First, dihydroxyacetone phosphate (or glycerone phosphate) from glycolysis is used by the cytosolic enzyme glycerol-3-phosphate dehydrogenase [NAD(+)] to synthesize sn-glycerol 3-phosphate. Second, the mitochondrial outer membrane enzyme glycerol-3-phosphate acyltransferase esterifies an acyl-group to the sn-1 position of sn-glycerol 3-phosphate to form 1-acyl-sn-glycerol 3-phosphate (lysophosphatidic acid or LPA). The next three steps are localized to the endoplasmic reticulum membrane. The enzyme 1-acyl-sn-glycerol-3-phosphate acyltransferase converts LPA into phosphatidic acid (1,2-diacyl-sn-glycerol 3-phosphate) by esterifying an acyl-group to the sn-2 position of the glycerol backbone. Next, magnesium-dependent phosphatidate phosphatase catalyzes the conversion of phosphatidic acid into diacylglycerol. Last, the enzyme diacylglycerol O-acyltransferase synthesizes triacylglycerol from diacylglycerol and a fatty acyl-CoA.

Reactions among these elements:
1. Dihydroxyacetone phosphate + NADH => Glycerol 3-phosphate + NAD; catalysed by Glycerol-3-phosphate dehydrogenase [NAD(+)], cytoplasmic (Gpd1)
2. γ-Linolenoyl-CoA + Glycerol 3-phosphate => Coenzyme A + LysoPA(18:3(6Z,9Z,12Z)/0:0); catalysed by Glycerol-3-phosphate acyltransferase (Gpam)
3. LysoPA(18:3(6Z,9Z,12Z)/0:0) + Adrenoyl-CoA => Coenzyme A + PA(18:3(6Z,9Z,12Z)/22:4(7Z,10Z,13Z,16Z)); catalysed by 1-Acyl-sn-glycerol-3-phosphate acyltransferase (Agpat2)
4. PA(18:3(6Z,9Z,12Z)/22:4(7Z,10Z,13Z,16Z)) + Water => DG(18:3(6Z,9Z,12Z)/22:4(7Z,10Z,13Z,16Z)/0:0) + Phosphate; catalysed by Phosphatidate phosphatase (Lpin1)
5. DG(18:3(6Z,9Z,12Z)/22:4(7Z,10Z,13Z,16Z)/0:0) + Eicosadienoyl-CoA => TG(18:3(6Z,9Z,12Z)/22:4(7Z,10Z,13Z,16Z)/20:2(11Z,14Z)) + Coenzyme A; catalysed by Diacylglycerol O-acyltransferase

Proteins:
Glycerol-3-phosphate dehydrogenase [NAD(+)], cytoplasmic (Gpd1, P13707); Glycerol-3-phosphate dehydrogenase [NAD(+)], cytoplasmic (Gpd1, Q5DTS5); Glycerol-3-phosphate acyltransferase; 1-acyl-sn-glycerol-3-phosphate acyltransferase

Genes in the diagram:
Gpam, Agpat1, Lpin1, Dgat1

Metabolites:
Adrenoyl-CoA; Coenzyme A; DG(18:3(6Z,9Z,12Z)/22:4(7Z,10Z,13Z,16Z)/0:0); Dihydroxyacetone phosphate; Eicosadienoyl-CoA; Glycerol 3-phosphate; Hydrogen Ion; LysoPA(18:3(6Z,9Z,12Z)/0:0); NAD; NADH; PA(18:3(6Z,9Z,12Z)/22:4(7Z,10Z,13Z,16Z)); Phosphate; TG(18:3(6Z,9Z,12Z)/22:4(7Z,10Z,13Z,16Z)/20:2(11Z,14Z)); Water; γ-Linolenoyl-CoA